Pathway: Thiamine metabolism - Haemophilus influenzae Rd KW20 (serotype d)
KEGG pathway hin00730
Organism: Haemophilus influenzae Rd KW20 (serotype d) (Prokaryotes > Bacteria > other Gammaproteobacteria > Haemophilus)
Derived from the reference map by orthology, which does not show that the pathway is active here.
Class: Metabolism > Metabolism of cofactors and vitamins

[Thiamine salvage pathway, HMP/HET => TMP (module M00899, complete in this genome)]
Step 1: 5-(2-Hydroxyethyl)-4-methylthiazole => 4-Methyl-5-(2-phosphooxyethyl)thiazole. ATP + 5-(2-Hydroxyethyl)-4-methylthiazole <=> ADP + 4-Methyl-5-(2-phosphooxyethyl)thiazole (R04448, EC 2.7.1.50). Catalysed by hydroxyethylthiazole kinase: HI_0415.
Step 2: New starting compound: 4-Amino-5-hydroxymethyl-2-methylpyrimidine => 4-Amino-2-methyl-5-(phosphooxymethyl)pyrimidine. ATP + 4-Amino-5-hydroxymethyl-2-methylpyrimidine <=> ADP + 4-Amino-2-methyl-5-(phosphooxymethyl)pyrimidine (R03471, EC 2.7.1.49). Catalysed by hydroxymethylpyrimidine/phosphomethylpyrimidine kinase: HI_0416.
Step 3: 4-Amino-2-methyl-5-(phosphooxymethyl)pyrimidine => 4-Amino-5-hydroxymethyl-2-methylpyrimidine diphosphate. ATP + 4-Amino-2-methyl-5-(phosphooxymethyl)pyrimidine <=> ADP + 4-Amino-5-hydroxymethyl-2-methylpyrimidine diphosphate (R04509, EC 2.7.4.7). Catalysed by hydroxymethylpyrimidine/phosphomethylpyrimidine kinase: HI_0416.
Step 4: 4-Amino-5-hydroxymethyl-2-methylpyrimidine diphosphate + 4-Methyl-5-(2-phosphooxyethyl)thiazole => Thiamin monophosphate. 4-Amino-5-hydroxymethyl-2-methylpyrimidine diphosphate + 4-Methyl-5-(2-phosphooxyethyl)thiazole <=> Diphosphate + Thiamin monophosphate (R03223, EC 2.5.1.3). Catalysed by thiamine-phosphate pyrophosphorylase: HI_0417.

[Thiamine biosynthesis, archaea, AIR (+ NAD+) => TMP/TPP (module M00896, partly present)]
Step 1: Glycine + NAD+ => ADP-5-ethyl-4-methylthiazole-2-carboxylate. Reaction R12026. No gene is listed for this step.
Step 2: ADP-5-ethyl-4-methylthiazole-2-carboxylate => 2-(2-Carboxy-4-methylthiazol-5-yl)ethyl phosphate. Reaction R10711. No gene is listed for this step.
Step 3: New starting compound: Aminoimidazole ribotide => 4-Amino-2-methyl-5-(phosphooxymethyl)pyrimidine. Reaction R03472. No gene is listed for this step.
Step 4: 4-Amino-2-methyl-5-(phosphooxymethyl)pyrimidine => 4-Amino-5-hydroxymethyl-2-methylpyrimidine diphosphate. Reaction R04509 (HI_0416), as in step 3 of module M00899.
Step 5: 4-Amino-5-hydroxymethyl-2-methylpyrimidine diphosphate + 2-(2-Carboxy-4-methylthiazol-5-yl)ethyl phosphate => Thiamin monophosphate. 4-Amino-5-hydroxymethyl-2-methylpyrimidine diphosphate + 2-(2-Carboxy-4-methylthiazol-5-yl)ethyl phosphate <=> Thiamin monophosphate + Diphosphate + CO2 (R10712, EC 2.5.1.3). Catalysed by thiamine-phosphate pyrophosphorylase: HI_0417.
Step 6: Thiamin monophosphate => Thiamin diphosphate. ATP + Thiamin monophosphate <=> ADP + Thiamin diphosphate (R00617, EC 2.7.4.16). Catalysed by thiamine-monophosphate kinase: HI_1305.

[Further reactions]
* Thiamin monophosphate => Thiamine. Thiamin monophosphate + H2O <=> Thiamine + Orthophosphate (R02135, EC 3.1.3.100). Catalysed by ribosome biogenesis GTPase / thiamine phosphate phosphatase: HI_1714.
* Thiamin diphosphate => Thiamin monophosphate. Thiamin diphosphate + H2O <=> Thiamin monophosphate + Orthophosphate (R00615, EC 3.6.1.-). Catalysed by ribosome biogenesis GTPase / thiamine phosphate phosphatase: HI_1714.
* Thiamin diphosphate => Thiamin triphosphate. Thiamin diphosphate + ADP <=> Thiamin triphosphate + AMP (R11319, EC 2.7.4.3). Catalysed by adenylate kinase: HI_0349.
* Thiamine => 4-Amino-5-hydroxymethyl-2-methylpyrimidine + 5-(2-Hydroxyethyl)-4-methylthiazole. Thiamine + H2O <=> 4-Amino-5-hydroxymethyl-2-methylpyrimidine + 5-(2-Hydroxyethyl)-4-methylthiazole + H+ (R02133, EC 3.5.99.2). Catalysed by thiaminase (transcriptional activator TenA): HI_0358.
* 4-Amino-5-aminomethyl-2-methylpyrimidine => 4-Amino-5-hydroxymethyl-2-methylpyrimidine. 4-Amino-5-aminomethyl-2-methylpyrimidine + H2O <=> 4-Amino-5-hydroxymethyl-2-methylpyrimidine + Ammonia (R09993, EC 3.5.99.2). Catalysed by thiaminase (transcriptional activator TenA): HI_0358.
* D-Glyceraldehyde 3-phosphate + Pyruvate => 1-Deoxy-D-xylulose 5-phosphate. Pyruvate + D-Glyceraldehyde 3-phosphate <=> 1-Deoxy-D-xylulose 5-phosphate + CO2 (R05636, EC 2.2.1.7). Catalysed by 1-deoxy-D-xylulose-5-phosphate synthase: HI_1439.
* [Enzyme]-cysteine + L-Cysteine => [Enzyme]-S-sulfanylcysteine. [Enzyme]-cysteine + L-Cysteine <=> [Enzyme]-S-sulfanylcysteine + L-Alanine (R07460, EC 2.8.1.7). Catalysed by cysteine desulfurase: HI_0378.

[Modules complete in this genome]
* Thiamine salvage pathway, HMP/HET => TMP (M00899)
